One subsystem of ecModel (SysBioChalmers/EnzymeConstrained_humanModels), a genome-scale metabolic model of Homo sapiens: 3590 reactions and 330 genes (part 7 of 15).

1420. Transport by ABCa11 into Extracellular Space
   5,10-methylene-THF [cytosol] + ATP [cytosol] + H2O [cytosol] -> ADP [cytosol] + H+ [cytosol] + Pi [cytosol] + 5,10-methylene-THF [extracellular]
   Genes: ABCC1 or ABCC5 or ABCG2 or ABCC4

1421. Transport by Pcet into Extracellular Space
   H+ [extracellular] + 5,10-methylene-THF [extracellular] -> 5,10-methylene-THF [cytosol] + H+ [cytosol]
   Genes: SLC46A1

1422. Transport by Rfc into Extracellular Space (reversible)
   5,10-methylene-THF [cytosol] + hydroxide [extracellular] -> hydroxide [cytosol] + 5,10-methylene-THF [extracellular]
   Genes: SLC19A1

1423. (reversible)
   hydroxide [cytosol] + THF [extracellular] -> hydroxide [extracellular] + THF [cytosol]
   Genes: SLC19A1

1424. (reversible)
   hydroxide [extracellular] + thiamin-P [cytosol] -> hydroxide [cytosol] + thiamin-P [extracellular]
   Genes: SLC19A1

1425. Thiamine Monophosphate Transport in via Anion Antiport
   H2O [cytosol] + thiamin-P [extracellular] -> H2O [extracellular] + thiamin-P [cytosol]
   Genes: SLC19A1

1426. Thiamine Monophosphate Transport in via Anion Antiport (reversible)
   H2O [extracellular] + thiamin-P [cytosol] -> H2O [cytosol] + thiamin-P [extracellular]
   Genes: SLC19A1

1427. Tetrahydrofolate Transport via Anion Antiport (reversible)
   H2O [extracellular] + THF [cytosol] -> H2O [cytosol] + THF [extracellular]
   Genes: SLC19A1

1428. Tetrahydrofolate Transport via Anion Antiport
   H2O [cytosol] + THF [extracellular] -> H2O [extracellular] + THF [cytosol]
   Genes: SLC19A1

1429. HMR_9601
   beta-alanine [extracellular] + chloride [extracellular] + 2 Na+ [extracellular] -> beta-alanine [cytosol] + chloride [cytosol] + 2 Na+ [cytosol]
   Genes: SLC6A6 or SLC6A9 or SLC6A14

1430. Chloride Transport via Hydroxide Antiport (2:1), EC 2.7.3.2
   2 chloride [extracellular] + H2O [cytosol] -> 2 chloride [cytosol] + H2O [extracellular]
   Genes: SLC26A6

1431. Neurotransmitter:Sodium Symporter (Nss) Tcdb:2.A.22.3.3, EC 2.3.1.86
   chloride [extracellular] + Na+ [extracellular] + taurine [extracellular] -> chloride [cytosol] + Na+ [cytosol] + taurine [cytosol]
   Genes: SLC6A6

1432. (reversible)
   formate [extracellular] + retinoate [cytosol] -> formate [cytosol] + retinoate [extracellular]
   Genes: SLC16A6 or SLC16A7 or SLC16A3 or SLC16A1

1433. HMR_4944
   formate [cytosol] -> formate [mitochondria]
   Genes: SLC19A1

1434. (reversible)
   formate [mitochondria] -> formate [cytosol]
   Genes: SLC19A1

1435. HMR_4942
   formate [cytosol] -> formate [endoplasmic reticulum]
   Genes: SLC19A1

1436. (reversible)
   formate [endoplasmic reticulum] -> formate [cytosol]
   Genes: SLC19A1

1437. HMR_6044
   propanoate [cytosol] + retinoate [extracellular] -> propanoate [extracellular] + retinoate [cytosol]
   Genes: SLC16A6 or SLC16A7 or SLC16A3 or SLC16A1

1438. (reversible)
   propanoate [extracellular] + pyruvate [cytosol] -> propanoate [cytosol] + pyruvate [extracellular]
   Genes: SLC16A6 or SLC16A7 or SLC16A3 or SLC16A1

1439. HMR_6017
   propanoate [cytosol] + pyruvate [extracellular] -> propanoate [extracellular] + pyruvate [cytosol]
   Genes: SLC16A6 or SLC16A7 or SLC16A3 or SLC16A1

1440. (reversible)
   propanoate [extracellular] + retinoate [cytosol] -> propanoate [cytosol] + retinoate [extracellular]
   Genes: SLC16A6 or SLC16A7 or SLC16A3 or SLC16A1

1441. (reversible)
   L-lactate [extracellular] + propanoate [cytosol] -> L-lactate [cytosol] + propanoate [extracellular]
   Genes: SLC16A6 or SLC16A7 or SLC16A3 or SLC16A1

1442. HMR_6049
   L-lactate [cytosol] + retinoate [extracellular] -> L-lactate [extracellular] + retinoate [cytosol]
   Genes: SLC16A6 or SLC16A7 or SLC16A3 or SLC16A1

1443. (reversible)
   butyrate [cytosol] + L-lactate [extracellular] -> butyrate [extracellular] + L-lactate [cytosol]
   Genes: SLC16A6 or SLC16A7 or SLC16A3 or SLC16A1

1444. (reversible)
   butyrate [extracellular] + propanoate [cytosol] -> butyrate [cytosol] + propanoate [extracellular]
   Genes: SLC16A6 or SLC16A7 or SLC16A3 or SLC16A1

1445. (reversible)
   acetoacetate [extracellular] + butyrate [cytosol] -> acetoacetate [cytosol] + butyrate [extracellular]
   Genes: SLC16A6 or SLC16A7 or SLC16A3 or SLC16A1

1446. (reversible)
   butyrate [extracellular] + retinoate [cytosol] -> butyrate [cytosol] + retinoate [extracellular]
   Genes: SLC16A6 or SLC16A7 or SLC16A3 or SLC16A1

1447. Butyrate Transport via Proton Symport, Reversible (reversible)
   butyrate [cytosol] + H+ [cytosol] -> butyrate [extracellular] + H+ [extracellular]
   Genes: SLC16A1

1448. (arm)
   butyrate -> pmet_HMR_0155  (extracellular)
   Genes: SLC27A1 or SLC27A3 or FABP5 or SLC27A4 or FABP6

1449. (No1)
   6.342e-06 prot_Q6PCB7 [extracellular] + pmet_HMR_0155 [extracellular] -> butyrate [cytosol]
   Genes: SLC27A1

1450. (reversible) (arm)
   butyrate -> pmet_HMR_0155_REV  (cytosol)
   Genes: SLC27A1 or SLC27A3 or FABP5 or SLC27A4 or FABP6

1451. (reversible) (No1)
   6.342e-06 prot_Q6PCB7 [extracellular] + pmet_HMR_0155_REV [cytosol] -> butyrate [extracellular]
   Genes: SLC27A1

1452. (reversible) (No2)
   6.342e-06 prot_Q5K4L6 [extracellular] + pmet_HMR_0155_REV [cytosol] -> butyrate [extracellular]
   Genes: SLC27A3

1453. (reversible) (No3)
   6.342e-06 prot_Q01469 [extracellular] + pmet_HMR_0155_REV [cytosol] -> butyrate [extracellular]
   Genes: FABP5

1454. (reversible) (No4)
   6.342e-06 prot_Q6P1M0 [extracellular] + pmet_HMR_0155_REV [cytosol] -> butyrate [extracellular]
   Genes: SLC27A4

1455. (reversible) (No5)
   6.342e-06 prot_P51161 [extracellular] + pmet_HMR_0155_REV [cytosol] -> butyrate [extracellular]
   Genes: FABP6

1456. (No2)
   6.342e-06 prot_Q5K4L6 [extracellular] + pmet_HMR_0155 [extracellular] -> butyrate [cytosol]
   Genes: SLC27A3

1457. (No3)
   pmet_HMR_0155 [extracellular] + 6.342e-06 prot_Q01469 [extracellular] -> butyrate [cytosol]
   Genes: FABP5

1458. (No4)
   6.342e-06 prot_Q6P1M0 [extracellular] + pmet_HMR_0155 [extracellular] -> butyrate [cytosol]
   Genes: SLC27A4

1459. (No5)
   pmet_HMR_0155 [extracellular] + 6.342e-06 prot_P51161 [extracellular] -> butyrate [cytosol]
   Genes: FABP6

1460. HMR_5411
   H+ [cytosol] + L-lactate [cytosol] -> H+ [mitochondria] + L-lactate [mitochondria]
   Genes: SLC16A1

1461. (reversible)
   H+ [mitochondria] + L-lactate [mitochondria] -> H+ [cytosol] + L-lactate [cytosol]
   Genes: SLC16A1

1462. HMR_3007
   H+ [cytosol] + L-lactate [cytosol] -> H+ [peroxisome] + L-lactate [peroxisome]
   Genes: SLC16A1

1463. (reversible)
   H+ [peroxisome] + L-lactate [peroxisome] -> H+ [cytosol] + L-lactate [cytosol]
   Genes: SLC16A1

1464. (reversible)
   L-lactate [extracellular] + retinoate [cytosol] -> L-lactate [cytosol] + retinoate [extracellular]
   Genes: SLC16A6 or SLC16A7 or SLC16A3 or SLC16A1

1465. (reversible)
   pyruvate [extracellular] + retinoate [cytosol] -> pyruvate [cytosol] + retinoate [extracellular]
   Genes: SLC16A6 or SLC16A7 or SLC16A3 or SLC16A1

1466. (reversible)
   AKG [extracellular] + retinoate [cytosol] -> AKG [cytosol] + retinoate [extracellular]
   Genes: SLC16A6 or SLC16A7 or SLC16A3 or SLC16A1

1467. (reversible)
   GSH [mitochondria] + Pi [cytosol] -> GSH [cytosol] + Pi [mitochondria]
   Genes: SLC25A10

1468. HMR_5442
   ATP [cytosol] + GSH [cytosol] + H2O [cytosol] -> ADP [cytosol] + GSH [extracellular] + Pi [cytosol]
   Genes: ABCC5

1469. HMR_4940
   GSH [cytosol] + Pi [mitochondria] -> GSH [mitochondria] + Pi [cytosol]
   Genes: SLC25A10

1470. HMR_1035
   GSH [cytosol] -> GSH [endoplasmic reticulum]

1471. (reversible)
   GSH [endoplasmic reticulum] -> GSH [cytosol]

1472. ATP-Binding Cassette (ABC) Tcdb:3.A.1.208.15, EC 2.3.1.86
   ATP [cytosol] + GSH [cytosol] + H2O [cytosol] -> ADP [cytosol] + GSH [extracellular] + H+ [cytosol] + Pi [cytosol]
   Genes: ABCC5

1473. HMR_6247
   prostaglandin F2alpha [extracellular] -> prostaglandin F2alpha [cytosol]
   Genes: SLC22A1

1474. HMR_6249
   dehydroepiandrosterone sulfate [extracellular] -> dehydroepiandrosterone sulfate [cytosol]
   Genes: ABCC11

1475. HMR_7951
   dehydroepiandrosterone sulfate [cytosol] -> dehydroepiandrosterone sulfate [endoplasmic reticulum]

1476. (reversible)
   dehydroepiandrosterone sulfate [endoplasmic reticulum] -> dehydroepiandrosterone sulfate [cytosol]

1477. HMR_6275
   ascorbate [extracellular] + 2 Na+ [extracellular] -> ascorbate [cytosol] + 2 Na+ [cytosol]
   Genes: SLC23A2 or SLC23A1

1478. HMR_6369
   deoxyinosine [cytosol] -> deoxyinosine [extracellular]
   Genes: SLC29A1 or SLC29A2

1479. HMR_6406
   ATP [cytosol] + H2O [cytosol] + lipoic acid [extracellular] + 2 Na+ [extracellular] -> ADP [cytosol] + lipoic acid [cytosol] + 2 Na+ [cytosol] + Pi [cytosol]
   Genes: SLC5A6

1480. HMR_6439
   gamma-tocotrienol [extracellular] -> gamma-tocotrienol [cytosol]

1481. HMR_6440
   gamma-tocotrienol [cytosol] -> gamma-tocotrienol [endoplasmic reticulum]

1482. (reversible)
   gamma-tocotrienol [endoplasmic reticulum] -> gamma-tocotrienol [cytosol]

1483. HMR_7109
   benzo[a]pyrene [extracellular] -> benzo[a]pyrene [cytosol]

1484. HMR_7111
   naphthalene [extracellular] -> naphthalene [cytosol]

1485. HMR_7113
   aflatoxin B1 [extracellular] -> aflatoxin B1 [cytosol]

1486. HMR_7115
   trichloroethene [extracellular] -> trichloroethene [cytosol]

1487. HMR_7117
   bromobenzene [extracellular] -> bromobenzene [cytosol]

1488. HMR_7119
   7,12-dimethylbenz[a]anthracene [extracellular] -> 7,12-dimethylbenz[a]anthracene [cytosol]

1489. HMR_7121
   4-(n-nitrosomethylamino)-1-(3-pyridyl)-1-butanone [extracellular] -> 4-(n-nitrosomethylamino)-1-(3-pyridyl)-1-butanone [cytosol]

1490. HMR_7123
   1-nitronaphthalene [extracellular] -> 1-nitronaphthalene [cytosol]

1491. HMR_7125
   1,1-dichloroethylene [extracellular] -> 1,1-dichloroethylene [cytosol]

1492. HMR_7127
   1,2-dibromoethane [extracellular] -> 1,2-dibromoethane [cytosol]

1493. HMR_7499
   chondroitin sulfate A (GalNAc4S-GlcA) proteoglycan [Golgi apparatus] -> chondroitin sulfate A (GalNAc4S-GlcA) proteoglycan [extracellular]
   Genes: SLC29A2

1494. HMR_7500
   chondroitin sulfate A (GalNAc4S-GlcA) proteoglycan [extracellular] -> chondroitin sulfate A (GalNAc4S-GlcA) proteoglycan [lysosome]

1495. HMR_7634
   3 5-hydroxy-L-tryptophan [cytosol] + 2 ATP [cytosol] + 2 H2O [cytosol] -> 3 5-hydroxy-L-tryptophan [extracellular] + 2 ADP [cytosol] + 2 Pi [cytosol]
   Genes: SLC18A2

1496. HMR_7645
   D-alanine [extracellular] + H+ [extracellular] -> D-alanine [cytosol] + H+ [cytosol]
   Genes: SLC36A1

1497. HMR_7646
   D-alanine [cytosol] -> D-alanine [peroxisome]
   Genes: SLC36A1

1498. HMR_7666
   biotin [extracellular] + H+ [extracellular] -> biotin [cytosol] + H+ [cytosol]
   Genes: SLC16A1

1499. HMR_7667
   ATP [cytosol] + biotin [extracellular] + H2O [cytosol] + 2 Na+ [extracellular] -> ADP [cytosol] + biotin [cytosol] + 2 Na+ [cytosol] + Pi [cytosol]
   Genes: SLC5A6

1500. HMR_7680
   cys-gly [extracellular] + 2 H+ [extracellular] -> cys-gly [cytosol] + 2 H+ [cytosol]
   Genes: SLC15A1

1501. HMR_7904
   Na+ [extracellular] + selenate [extracellular] -> Na+ [cytosol] + selenate [cytosol]
   Genes: SLC13A1

1502. HMR_8354
   4-aminobutyrate [extracellular] + H+ [extracellular] -> 4-aminobutyrate [cytosol] + H+ [cytosol]
   Genes: SLC36A1

1503. HMR_8364
   acetone [extracellular] + H+ [extracellular] -> acetone [cytosol] + H+ [cytosol]
   Genes: SLC16A7 or SLC16A3 or SLC16A1

1504. HMR_8365
   acetone [cytosol] + H+ [inner mitochondria] -> acetone [mitochondria] + H+ [mitochondria]
   Genes: SLC16A1

1505. HMR_8612
   aquacob(III)alamin [extracellular] -> aquacob(III)alamin [cytosol]

1506. HMR_8760
   D-tagatose [extracellular] -> D-tagatose [cytosol]

1507. HMR_8913
   lactose [Golgi apparatus] -> lactose [cytosol]

1508. HMR_8763
   lactose [cytosol] -> lactose [lysosome]

1509. (reversible)
   lactose [lysosome] -> lactose [cytosol]

1510. HMR_8924
   iodide [extracellular] + 2 Na+ [extracellular] -> iodide [cytosol] + 2 Na+ [cytosol]
   Genes: SLC5A5

1511. HMR_8925
   Na+ [extracellular] + NH3 [cytosol] -> Na+ [cytosol] + NH3 [extracellular]
   Genes: SLC9A1

1512. HMR_8929
   D-proline [extracellular] + H+ [extracellular] -> D-proline [cytosol] + H+ [cytosol]
   Genes: SLC36A1

1513. HMR_8930
   ATP [cytosol] + H2O [cytosol] + 2 Na+ [extracellular] + pantothenate [extracellular] -> ADP [cytosol] + 2 Na+ [cytosol] + pantothenate [cytosol] + Pi [cytosol]
   Genes: SLC5A6

1514. HMR_9607
   2 Na+ [extracellular] + pantothenate [extracellular] -> 2 Na+ [cytosol] + pantothenate [cytosol]
   Genes: SLC5A6

1515. HMR 9608
   lipoic acid [extracellular] + 2 Na+ [extracellular] -> lipoic acid [cytosol] + 2 Na+ [cytosol]
   Genes: SLC5A6

1516. HMR 9609
   biotin [extracellular] + 2 Na+ [extracellular] -> biotin [cytosol] + 2 Na+ [cytosol]
   Genes: SLC5A6

1517. HMR_0578
   acyl-CoA-CL pool [cytosol] -> acyl-CoA-CL pool [mitochondria]

1518. HMR_2116
   vitamin D3 [cytosol] + H+ [inner mitochondria] -> H+ [mitochondria] + vitamin D3 [mitochondria]
   Genes: FOSL1

1519. HMR_4754
   protoporphyrinogen IX [cytosol] -> protoporphyrinogen IX [mitochondria]
   Genes: ABCB6

1520. HMR_4914
   CoA [cytosol] -> CoA [mitochondria]
   Genes: SLC25A16

1521. HMR_5036
   guanosine [mitochondria] -> guanosine [cytosol]
   Genes: SLC29A1

1522. HMR_5037
   guanosine [cytosol] -> guanosine [extracellular]
   Genes: SLC29A1 or SLC29A2

1523. (reversible)
   guanosine [extracellular] -> guanosine [cytosol]
   Genes: SLC29A1 or SLC29A2

1524. HMR_7729
   guanosine [cytosol] -> guanosine [lysosome]
   Genes: SLC29A3

1525. (reversible)
   guanosine [lysosome] -> guanosine [cytosol]
   Genes: SLC29A3

1526. HMR_5043
   Pi [cytosol] + H+ [inner mitochondria] -> H+ [mitochondria] + Pi [mitochondria]
   Genes: SLC25A3

1527. HMR_5222
   mitoApo-[ACP] [cytosol] -> mitoApo-[ACP] [mitochondria]

1528. HMR_6328
   ADP [cytosol] + ATP [mitochondria] -> ADP [mitochondria] + ATP [cytosol]
   Genes: SLC25A5 or SLC25A4 or ENSG00000169100

1529. HMR_6338
   ATP [mitochondria] + dATP [cytosol] -> ATP [cytosol] + dATP [mitochondria]
   Genes: SLC25A19

1530. HMR_6339
   ATP [mitochondria] + dGTP [cytosol] -> ATP [cytosol] + dGTP [mitochondria]
   Genes: SLC25A19

1531. HMR_6340
   ATP [mitochondria] + dUTP [cytosol] -> ATP [cytosol] + dUTP [mitochondria]
   Genes: SLC25A19

1532. HMR_6341
   ADP [mitochondria] + dATP [cytosol] -> ADP [cytosol] + dATP [mitochondria]
   Genes: SLC25A19

1533. HMR_6342
   ADP [mitochondria] + dGTP [cytosol] -> ADP [cytosol] + dGTP [mitochondria]
   Genes: SLC25A19

1534. HMR_6343
   ADP [mitochondria] + dUTP [cytosol] -> ADP [cytosol] + dUTP [mitochondria]
   Genes: SLC25A19

1535. HMR_6431
   13-carboxy-alpha-tocotrienol [cytosol] -> 13-carboxy-alpha-tocotrienol [mitochondria]

1536. HMR_6446
   13-carboxy-gamma-tocotrienol [cytosol] -> 13-carboxy-gamma-tocotrienol [mitochondria]

1537. HMR_6454
   gamma-carboxyethyl-hydroxychroman [mitochondria] -> gamma-carboxyethyl-hydroxychroman [cytosol]

1538. HMR_6469
   13-carboxy-gamma-tocopherol [cytosol] -> 13-carboxy-gamma-tocopherol [mitochondria]

1539. HMR_6481
   13-carboxy-alpha-tocopherol [cytosol] -> 13-carboxy-alpha-tocopherol [mitochondria]

1540. HMR_7638
   H+ [inner mitochondria] -> H+ [mitochondria]
   Genes: SLC25A14 or UCP2

1541. HMR 7757
   succinyl-CoA [cytosol] + H+ [inner mitochondria] -> H+ [mitochondria] + succinyl-CoA [mitochondria]
   Genes: DBI

1542. HMR_7769
   SAH [cytosol] + SAM [mitochondria] -> SAH [mitochondria] + SAM [cytosol]
   Genes: SLC25A26

1543. HMR_7833
   ATP [mitochondria] + dTTP [cytosol] -> ATP [cytosol] + dTTP [mitochondria]
   Genes: SLC25A19

1544. HMR_7834
   ADP [mitochondria] + dTTP [cytosol] -> ADP [cytosol] + dTTP [mitochondria]
   Genes: SLC25A19

1545. HMR_7845
   ADP [mitochondria] + dCTP [cytosol] -> ADP [cytosol] + dCTP [mitochondria]
   Genes: SLC25A19

1546. HMR_7846
   ATP [mitochondria] + dCTP [cytosol] -> ATP [cytosol] + dCTP [mitochondria]
   Genes: SLC25A19

1547. HMR_1286
   leukotriene E4 [cytosol] -> leukotriene E4 [peroxisome]

1548. HMR_3008
   ATP [cytosol] + H2O [cytosol] + propanoyl-CoA [cytosol] -> ADP [cytosol] + Pi [cytosol] + propanoyl-CoA [peroxisome]
   Genes: IDH3G or ABCD1 or SLC6A8 or SSR4 or BCAP31

1549. HMR_3017
   (13Z)-eicosenoyl-CoA [cytosol] + ATP [cytosol] + H2O [cytosol] -> (13Z)-eicosenoyl-CoA [peroxisome] + ADP [cytosol] + Pi [cytosol]
   Genes: IDH3G or ABCD1 or SLC6A8 or SSR4 or BCAP31

1550. HMR_3020
   (15Z)-tetracosenoyl-CoA [cytosol] -> (15Z)-tetracosenoyl-CoA [peroxisome]
   Genes: ABCD1

1551. HMR 3023
   hexacosenoyl-CoA [cytosol] -> hexacosenoyl-CoA [peroxisome]
   Genes: ABCD1

1552. HMR_3473
   AMP [peroxisome] + ATP [cytosol] -> AMP [cytosol] + ATP [peroxisome]
   Genes: SLC25A17

1553. HMR_4277
   NH3 [cytosol] -> NH3 [nucleus]

1554. HMR_7765
   SAM [cytosol] -> SAM [nucleus]

1555. HMR_7767
   SAH [cytosol] -> SAH [nucleus]

1556. HMR_7792
   GTP [cytosol] -> GTP [nucleus]

1557. HMR_8028
   N6,N6,N6-trimethyl-L-lysine [nucleus] -> N6,N6,N6-trimethyl-L-lysine [endoplasmic reticulum]

1558. HMR_3987
   chitobiose [extracellular] -> chitobiose [lysosome]

1559. HMR_5047
   Pi [lysosome] -> Pi [cytosol]
   Genes: SLC25A19

1560. HMR_5048
   arginine [lysosome] -> arginine [cytosol]
   Genes: SLC36A1

1561. HMR_5049
   asparagine [lysosome] -> asparagine [cytosol]
   Genes: SLC36A1

1562. HMR_5050
   aspartate [lysosome] -> aspartate [cytosol]
   Genes: SLC36A1

1563. HMR_5051
   cysteine [lysosome] -> cysteine [cytosol]
   Genes: SLC36A1

1564. HMR_5052
   glutamine [lysosome] -> glutamine [cytosol]
   Genes: SLC36A1

1565. HMR_5054
   histidine [lysosome] -> histidine [cytosol]
   Genes: SLC36A1

1566. HMR_5055
   leucine [lysosome] -> leucine [cytosol]
   Genes: SLC36A1

1567. HMR_5056
   lysine [lysosome] -> lysine [cytosol]
   Genes: SLC36A1

1568. HMR_5057
   methionine [lysosome] -> methionine [cytosol]
   Genes: SLC36A1

1569. HMR_5058
   phenylalanine [lysosome] -> phenylalanine [cytosol]
   Genes: SLC36A1

1570. HMR_5060
   serine [lysosome] -> serine [cytosol]
   Genes: SLC36A1

1571. HMR_5061
   tryptophan [lysosome] -> tryptophan [cytosol]
   Genes: SLC36A1

1572. HMR_5062
   tyrosine [lysosome] -> tyrosine [cytosol]
   Genes: SLC36A1

1573. HMR_5063
   valine [lysosome] -> valine [cytosol]
   Genes: SLC36A1

1574. HMR_5065
   isoleucine [lysosome] -> isoleucine [cytosol]
   Genes: SLC36A1

1575. HMR_5066
   threonine [lysosome] -> threonine [cytosol]
   Genes: SLC36A1

1576. HMR_5067
   glutamate [lysosome] -> glutamate [cytosol]
   Genes: SLC36A1

1577. HMR_5199
   antichymotrypsin [extracellular] -> antichymotrypsin [lysosome]

1578. HMR_5214
   haptoglobin [extracellular] -> haptoglobin [lysosome]

1579. HMR_5224
   STAR [cytosol] -> STAR [lysosome]

1580. HMR_5226
   GM2A [cytosol] -> GM2A [lysosome]

1581. HMR_7224
   heparan sulfate proteoglycan [extracellular] -> heparan sulfate proteoglycan [lysosome]

1582. HMR_7374
   keratan sulfate I [extracellular] -> keratan sulfate I [lysosome]

1583. HMR_7454
   keratan sulfate II (core 2-linked) [extracellular] -> keratan sulfate II (core 2-linked) [lysosome]

1584. HMR_7483
   keratan sulfate II (core 4-linked) [extracellular] -> keratan sulfate II (core 4-linked) [lysosome]

1585. HMR_7512
   chondroitin sulfate B - dermatan sulfate (IdoA2S-GalNAc4S) proteoglycan [extracellular] -> chondroitin sulfate B - dermatan sulfate (IdoA2S-GalNAc4S) proteoglycan [lysosome]

1586. HMR_7524
   chondroitin sulfate C (GalNAc6S-GlcA) proteoglycan [extracellular] -> chondroitin sulfate C (GalNAc6S-GlcA) proteoglycan [lysosome]

1587. HMR_7540
   chondroitin sulfate D (GlcNAc6S-GlcA2S) proteoglycan [extracellular] -> chondroitin sulfate D (GlcNAc6S-GlcA2S) proteoglycan [lysosome]

1588. HMR_7556
   chondroitin sulfate E (GalNAc4,6diS-GlcA) proteoglycan [extracellular] -> chondroitin sulfate E (GalNAc4,6diS-GlcA) proteoglycan [lysosome]

1589. HMR_7570
   hyaluronate [extracellular] -> hyaluronate [lysosome]

1590. HMR_7581
   PA6 [extracellular] -> PA6 [lysosome]

1591. HMR_7584
   n2m2nmasn [extracellular] -> n2m2nmasn [lysosome]

1592. HMR 7711
   AMP [cytosol] -> AMP [lysosome]

1593. HMR 7720
   CMP [cytosol] -> CMP [lysosome]

1594. HMR_7730
   CoA [cytosol] -> CoA [lysosome]

1595. HMR_7762
   H2O2 [cytosol] -> H2O2 [lysosome]

1596. HMR_7799
   ATP [cytosol] + 4 H+ [cytosol] + H2O [cytosol] -> ADP [cytosol] + 4 H+ [lysosome] + Pi [cytosol]
   Genes: ATP6V0A1 or ATP6V1H or ATP6AP1 or TCIRG1 or ATP6V0B or ATP6V0D1 or ATP6V0A2 or ATP6V0C

1597. HMR_7924
   10-formyl-THF-glu(7) [cytosol] -> 10-formyl-THF-glu(7) [lysosome]

1598. HMR_8125
   heptaglutamyl-folate(DHF) [cytosol] -> heptaglutamyl-folate(DHF) [lysosome]

1599. HMR_8127
   heptaglutamyl-folate(THF) [cytosol] -> heptaglutamyl-folate(THF) [lysosome]

1600. HMR_8858
   UDP [cytosol] -> UDP [lysosome]

1601. HMR_0612
   CDP-diacylglycerol-LD-PI pool [lysosome] -> CDP-diacylglycerol-LD-PI pool [endoplasmic reticulum]

1602. HMR_5252
   PE-LD pool [lysosome] -> PE-LD pool [endoplasmic reticulum]

1603. HMR_4892
   H2O [cytosol] -> H2O [Golgi apparatus]

1604. HMR_7201
   Xyl-L-Ser [endoplasmic reticulum] -> Xyl-L-Ser [Golgi apparatus]

1605. HMR_7743
   GDP [cytosol] + H+ [cytosol] -> GDP [Golgi apparatus] + H+ [Golgi apparatus]
   Genes: KPNA6 or XPO7 or XPO6

1606. HMR_8793
   PAP [Golgi apparatus] -> PAP [cytosol]

1607. HMR_8834
   Pi [Golgi apparatus] -> Pi [cytosol]

1608. HMR_8920
   mannose [Golgi apparatus] -> mannose [cytosol]

1609. HMR_4973
   mannose [cytosol] -> mannose [extracellular]
   Genes: SLC2A3 or SLC2A1

1610. (reversible)
   mannose [extracellular] -> mannose [cytosol]
   Genes: SLC2A3 or SLC2A1

1611. HMR_7307
   (alpha-D-mannosyl)8-beta-D-mannosyl-diacetylchitobiosyl-L-asparagine (protein) [endoplasmic reticulum] -> (alpha-D-mannosyl)8-beta-D-mannosyl-diacetylchitobiosyl-L-asparagine (protein) [Golgi apparatus]

1612. HMR_1269
   10,11-dihydro-LTB4-CoA [cytosol] -> 10,11-dihydro-LTB4-CoA [endoplasmic reticulum]

1613. HMR_4894
   O2 [cytosol] -> O2 [endoplasmic reticulum]

1614. HMR_7272
   dolichyl-phosphate-D-mannose [cytosol] -> dolichyl-phosphate-D-mannose [endoplasmic reticulum]

1615. HMR_7273
   G00006 [cytosol] -> G00006 [endoplasmic reticulum]

1616. HMR_7789
   FADH2 [cytosol] -> FADH2 [endoplasmic reticulum]

1617. 5-Hydroxy-L-Tryptophan Secretion via Secretory Vesicle (ATP Driven), EC 1.13.11.52
   5-hydroxy-L-tryptophan [cytosol] + ATP [cytosol] + H2O [cytosol] -> 5-hydroxy-L-tryptophan [extracellular] + ADP [cytosol] + H+ [cytosol] + Pi [cytosol]
   Genes: SLC18A2

1618. Biotin Transport via Sodium Symport
   ATP [cytosol] + biotin [extracellular] + H2O [cytosol] + Na+ [extracellular] -> ADP [cytosol] + biotin [cytosol] + H+ [cytosol] + Na+ [cytosol] + Pi [cytosol]
   Genes: SLC5A6

1619. Transport of Lipoate  via Sodium Symport
   ATP [cytosol] + H2O [cytosol] + lipoic acid [extracellular] + Na+ [extracellular] -> ADP [cytosol] + H+ [cytosol] + lipoic acid [cytosol] + Na+ [cytosol] + Pi [cytosol]
   Genes: SLC5A6

1620. Sodium Transport (Uniport)
   Na+ [extracellular] -> Na+ [cytosol]
   Genes: SLC5A3

1621. Sodium/Ammonium Proton Antiporter
   Na+ [cytosol] + NH4+ [extracellular] -> Na+ [extracellular] + NH4+ [cytosol]
   Genes: SLC9A1

1622. Phosphate Transport, Endoplasmic Reticulum
   Pi [endoplasmic reticulum] -> Pi [cytosol]
   Genes: SLC37A4

1623. Pantothenate Sodium Symporter Ii
   ATP [cytosol] + H2O [cytosol] + Na+ [extracellular] + pantothenate [extracellular] -> ADP [cytosol] + H+ [cytosol] + Na+ [cytosol] + pantothenate [cytosol] + Pi [cytosol]
   Genes: SLC5A6

1624. Thiamine Diphosphate Transport in via Anion Antiport, Mitochondria
   2 H2O [mitochondria] + thiamin-PP [cytosol] -> 2 H2O [cytosol] + thiamin-PP [mitochondria]

1625. Thiamine Triphosphate Transport in via Anion Antiport
   3 H2O [extracellular] + thiamin-PPP [cytosol] -> 3 H2O [cytosol] + thiamin-PPP [extracellular]
   Genes: SLC19A1

1626. ATP-Binding Cassette (ABC) Tcdb:3.A.1.208.7, EC 2.3.1.86
   ATP [cytosol] + H2O [cytosol] + urate [cytosol] -> ADP [cytosol] + H+ [cytosol] + Pi [cytosol] + urate [extracellular]
   Genes: ABCC4

1627. ATP-Binding Cassette (ABC) Tcdb:3.A.1.203.3
   ATP [cytosol] + H2O [cytosol] + propanoyl-CoA [cytosol] -> ADP [cytosol] + H+ [cytosol] + Pi [cytosol] + propanoyl-CoA [peroxisome]
   Genes: ABCD1

1628. Phosphate Transport In/Out via Na+ Symporter
   1.5 Na+ [extracellular] + Pi [extracellular] -> 1.5 Na+ [cytosol] + Pi [cytosol]
   Genes: SLC20A1 or SLC20A2

1629. Transport of Pristanoylcoa from Cytosol to Peroxisomes.
   ATP [cytosol] + H2O [cytosol] + Pristanoyl Coenzyme A [cytosol] -> ADP [cytosol] + H+ [cytosol] + Pi [cytosol] + Pristanoyl Coenzyme A [peroxisome]
   Genes: ABCD3

1630. Transport of Stearoyl Coenzyme A from Cytosol to Peroxisomes
   ATP [cytosol] + H2O [cytosol] + stearoyl-CoA [cytosol] -> ADP [cytosol] + H+ [cytosol] + Pi [cytosol] + stearoyl-CoA [peroxisome]
   Genes: ABCD1

1631. Transport of Stearidonylcoa into Peroxisomes.
   (6Z,9Z,12Z,15Z)-octadecatetraenoyl-CoA [cytosol] + ATP [cytosol] + H2O [cytosol] -> ADP [cytosol] + H+ [cytosol] + Pi [cytosol] + (6Z,9Z,12Z,15Z)-octadecatetraenoyl-CoA [peroxisome]
   Genes: ABCD1

1632. Transport of L-Ascorbate by Svct1 Or Svct2 Transporter
   ascorbate [extracellular] + ATP [cytosol] + H2O [cytosol] + 2 Na+ [extracellular] -> ADP [cytosol] + ascorbate [cytosol] + H+ [cytosol] + 2 Na+ [cytosol] + Pi [cytosol]
   Genes: SLC23A2 or SLC23A1

1633. Transport of Beta Alanine by Pat1 in Renal And Intestinal Cells
   beta-alanine [extracellular] + H+ [extracellular] -> beta-alanine [cytosol] + H+ [cytosol]
   Genes: SLC36A1

1634. Transport of Glycylsarcosine by the Apical Pept1 Amino Acid Transporters
   H+ [extracellular] + Glycylsarcosine [extracellular] -> H+ [cytosol] + Glycylsarcosine [cytosol]
   Genes: SLC15A1

1635. Transport of L-Histidine by Hpt3 Or Hpt4 Peptide Transporters
   H+ [lysosome] + histidine [lysosome] -> H+ [cytosol] + histidine [cytosol]
   Genes: SLC15A3 or SLC15A4

1636. Transport of Taurine by Pat1
   H+ [extracellular] + taurine [extracellular] -> H+ [cytosol] + taurine [cytosol]
   Genes: SLC36A1

1637. Biotin Transport via Sodium Symport
   ATP [cytosol] + biotin [extracellular] + H2O [cytosol] + 2 Na+ [extracellular] -> ADP [cytosol] + biotin [cytosol] + H+ [cytosol] + 2 Na+ [cytosol] + Pi [cytosol]
   Genes: SLC5A6

1638. Transport of Q10
   ubiquinone [extracellular] -> ubiquinone [cytosol]

1639. Pantothenate Sodium Symporter Ii
   ATP [cytosol] + H2O [cytosol] + 2 Na+ [extracellular] + pantothenate [extracellular] -> ADP [cytosol] + H+ [cytosol] + 2 Na+ [cytosol] + pantothenate [cytosol] + Pi [cytosol]
   Genes: SLC5A6

1640. Phosphatidylglycerol Transport by ABCa3
   ATP [cytosol] + H2O [cytosol] + PG-CL pool [cytosol] -> ADP [cytosol] + H+ [cytosol] + Pi [cytosol] + PG-CL pool [extracellular]
   Genes: ABCA3

1641. Transport of O-Propanoylcarnitine
   Na+ [cytosol] + O-propanoylcarnitine [cytosol] -> Na+ [extracellular] + O-propanoylcarnitine [extracellular]
   Genes: SLC22A5

1642. Transport of 6Z,9Z-Octadecadienoylcarnitine
   (6Z,9Z)-octadecadienoylcarnitine [cytosol] + Na+ [cytosol] -> Na+ [extracellular] + (6Z,9Z)-octadecadienoylcarnitine [extracellular]
   Genes: SLC22A5

1643. Transport of L-Oleoylcarnitine
   Na+ [cytosol] + octadecenoylcarnitine(5) [cytosol] -> Na+ [extracellular] + octadecenoylcarnitine(5) [extracellular]
   Genes: SLC22A5

1644. Transport of O-Octadecanoyl-R-Carnitine
   Na+ [cytosol] + stearoylcarnitine [cytosol] -> Na+ [extracellular] + stearoylcarnitine [extracellular]
   Genes: SLC22A5

1645. Transport of L-Palmitoylcarnitine
   L-palmitoylcarnitine [cytosol] + Na+ [cytosol] -> Na+ [extracellular] + L-palmitoylcarnitine [extracellular]
   Genes: SLC22A5

1646. Transport of Palmitoleoyl-Carnitine
   Na+ [cytosol] + palmitoleoyl-carnitine [cytosol] -> Na+ [extracellular] + palmitoleoyl-carnitine [extracellular]
   Genes: SLC22A5

1647. P-Cresol Uptake into the Liver
   P-Cresol [extracellular] -> P-Cresol [cytosol]

1648. Transport of 12-Hydroperoxyeicosa-5, 8, 10, 14-Tetraenoate, by Diffusion
   12(S)-HPETE [extracellular] -> 12(S)-HPETE [cytosol]

1649. Extracellular Transport of Sphingomyeline, Active Transport, EC 3.6.3.44
   ATP [cytosol] + H2O [cytosol] + SM pool [cytosol] -> ADP [cytosol] + H+ [cytosol] + Pi [cytosol] + SM pool [extracellular]
   Genes: ABCC1

1650. Transport in via Sodium Symport into Extracellular Space
   Na+ [extracellular] + selenomethionine [extracellular] -> Na+ [cytosol] + selenomethionine [cytosol]
   Genes: SLC38A1 or SLC38A2 or SLC22A5 or SLC6A14

1651. Transport (ATP-Dependent) into Extracellular Space
   5(S)-HEPE [cytosol] + ATP [cytosol] + H2O [cytosol] -> ADP [cytosol] + H+ [cytosol] + Pi [cytosol] + 5(S)-HEPE [extracellular]
   Genes: ABCC1 or ABCC4

1652. Transport (ATP-Dependent) into Extracellular Space, EC 3.6.3.44
   5,15-DiHETE [cytosol] + ATP [cytosol] + H2O [cytosol] -> ADP [cytosol] + H+ [cytosol] + Pi [cytosol] + 5,15-DiHETE [extracellular]
   Genes: ABCC1 or ABCC4

1653. Transport (ATP-Dependent) into Extracellular Space
   15-deoxy-prostaglandin J2 [cytosol] + ATP [cytosol] + H2O [cytosol] -> ADP [cytosol] + H+ [cytosol] + Pi [cytosol] + 15-deoxy-prostaglandin J2 [extracellular]
   Genes: ABCC1 or ABCC4

1654. Transport (ATP-Dependent) into Extracellular Space, EC 3.6.3.44
   11-dehydro-thromboxane B2 [cytosol] + ATP [cytosol] + H2O [cytosol] -> ADP [cytosol] + H+ [cytosol] + Pi [cytosol] + 11-dehydro-thromboxane B2 [extracellular]
   Genes: ABCC1 or ABCC4

1655. Uptake via Octn2 Transporter into Extracellular Space
   Na+ [extracellular] + hexadecenoylcarnitine(9) [extracellular] -> hexadecenoylcarnitine(9) [cytosol] + Na+ [cytosol]
   Genes: SLC1A5 or SLC22A5

1656. Transport As Vitamin D
   calcitriol [extracellular] -> calcitriol [cytosol]
   Genes: SCARB1

1657. HMR 2127
   calcitriol [cytosol] -> calcitriol [mitochondria]

1658. (reversible)
   calcitriol [mitochondria] -> calcitriol [cytosol]

1659. (No1)
   calcitriol [mitochondria] + H+ [mitochondria] + NADPH [mitochondria] + O2 [mitochondria] + 0.039683 prot_Q07973 [extracellular] -> calcitetrol [mitochondria] + H2O [mitochondria] + NADP+ [mitochondria]
   Genes: CYP24A1

1660. Transport of 5Alpha-Androstane-3, 17-Dione, Endoplasmatic Reticulum
   5alpha-androstane-3,17-dione [endoplasmic reticulum] + ATP [cytosol] + H2O [cytosol] -> 5alpha-androstane-3,17-dione [cytosol] + ADP [cytosol] + H+ [cytosol] + Pi [cytosol]

1661. Dopamine 4-O-Glucuronide Transport, EC 3.6.3.44
   ATP [cytosol] + H2O [cytosol] + Dopamine-4-O-Glucuronide [cytosol] -> ADP [cytosol] + H+ [cytosol] + Pi [cytosol] + Dopamine-4-O-Glucuronide [extracellular]
   Genes: ABCC1

1662. Dopamine 3-O-Glucuronide Transport, EC 3.6.3.44
   ATP [cytosol] + H2O [cytosol] + Dopamine-3-O-Glucuronide [cytosol] -> ADP [cytosol] + H+ [cytosol] + Pi [cytosol] + Dopamine-3-O-Glucuronide [extracellular]
   Genes: ABCC1

1663. Transport of 5-S-Glutathionyl-L-Dopa, EC 3.6.3.44
   5-S-glutathionyl-L-dopa [cytosol] + ATP [cytosol] + H2O [cytosol] -> ADP [cytosol] + H+ [cytosol] + Pi [cytosol] + 5-S-glutathionyl-L-dopa [extracellular]
   Genes: RALBP1 or ABCC1

1664. Transport of 5-S-Glutathionyl-Dopamine, EC 3.6.3.44
   5-S-glutathionyl-dopamine [cytosol] + ATP [cytosol] + H2O [cytosol] -> ADP [cytosol] + H+ [cytosol] + Pi [cytosol] + 5-S-glutathionyl-dopamine [extracellular]
   Genes: RALBP1 or ABCC1

1665. Ganglioside Ga1 (Asialo Gm1) Endocytosis
   GA1 [extracellular] -> GA1 [lysosome]

1666. Lactosylceramide Endocytosis
   Galactosyl Glucosyl Ceramide [extracellular] -> Galactosyl Glucosyl Ceramide [Golgi apparatus]

1667. Ganglioside Gm1 Endocytosis
   Ganglioside Gm1 [extracellular] -> Ganglioside Gm1 [lysosome]

1668. Dihydroceramide Transport, Golgi Apparatus
   dihydroceramide pool [cytosol] -> dihydroceramide pool [Golgi apparatus]

1669. Dihydroceramide Transport, Endoplasmatic Reticulum
   dihydroceramide pool [cytosol] -> dihydroceramide pool [endoplasmic reticulum]

1670. ADP/ATP Transporter, Golgi
   ADP [Golgi apparatus] + ATP [cytosol] -> ADP [cytosol] + ATP [Golgi apparatus]

1671. Glucuronidated bile acid excretion (CA-24G)
   ATP [cytosol] + H2O [cytosol] + Cholic acid-24glucuronide, CA-24G [cytosol] -> ADP [cytosol] + H+ [cytosol] + Pi [cytosol] + Cholic acid-24glucuronide, CA-24G [extracellular]
   Genes: ABCG2

1672. Glucuronidated bile acid excretion (CDCA-24G)
   ATP [cytosol] + H2O [cytosol] + Chenodeoxycholic acid-24glucuronide, CDCA-24G [cytosol] -> ADP [cytosol] + H+ [cytosol] + Pi [cytosol] + Chenodeoxycholic acid-24glucuronide, CDCA-24G [extracellular]
   Genes: ABCG2

1673. Glucuronidated bile acid excretion (CDCA-3G)
   ATP [cytosol] + H2O [cytosol] + Chenodeoxycholic acid-3glucuronide, CDCA-3G [cytosol] -> ADP [cytosol] + H+ [cytosol] + Pi [cytosol] + Chenodeoxycholic acid-3glucuronide, CDCA-3G [extracellular]
   Genes: ABCG2

1674. Glucuronidated bile acid excretion (DCA-24g)
   ATP [cytosol] + H2O [cytosol] + Deoxycholic acid-24glucuronide, CDA-24G [cytosol] -> ADP [cytosol] + H+ [cytosol] + Pi [cytosol] + Deoxycholic acid-24glucuronide, CDA-24G [extracellular]
   Genes: ABCG2

1675. Glucuronidated bile acid excretion (DCA-3G)
   ATP [cytosol] + H2O [cytosol] + Deoxycholic acid-3glucuronide, CDA-3G [cytosol] -> ADP [cytosol] + H+ [cytosol] + Pi [cytosol] + Deoxycholic acid-3glucuronide, CDA-3G [extracellular]
   Genes: ABCG2

1676. Glucuronidated bile acid excretion (HCA-24G)
   ATP [cytosol] + H2O [cytosol] + Hyocholic acid-24glucuronide, HCA-24G [cytosol] -> ADP [cytosol] + H+ [cytosol] + Pi [cytosol] + Hyocholic acid-24glucuronide, HCA-24G [extracellular]
   Genes: ABCG2

1677. Glucuronidated bile acid excretion (HCA-6G)
   ATP [cytosol] + H2O [cytosol] + Hyocholic acid-6glucuronide, HCA-6G [cytosol] -> ADP [cytosol] + H+ [cytosol] + Pi [cytosol] + Hyocholic acid-6glucuronide, HCA-6G [extracellular]
   Genes: ABCG2

1678. Glucuronidated bile acid excretion (HDCA-24G)
   ATP [cytosol] + H2O [cytosol] + Hyodeoxycholic acid-24glucuronide, HDCA-24G [cytosol] -> ADP [cytosol] + H+ [cytosol] + Pi [cytosol] + Hyodeoxycholic acid-24glucuronide, HDCA-24G [extracellular]
   Genes: ABCG2

1679. Glucuronidated bile acid excretion (HDCA-6G)
   ATP [cytosol] + H2O [cytosol] + Hyodeoxycholic acid-6glucuronide, HDCA-6G [cytosol] -> ADP [cytosol] + H+ [cytosol] + Pi [cytosol] + Hyodeoxycholic acid-6glucuronide, HDCA-6G [extracellular]
   Genes: ABCG2

1680. Glucuronidated bile acid excretion (LCA-24G)
   ATP [cytosol] + H2O [cytosol] + Lithocholic acid-24glucuronide, CDCA-24G [cytosol] -> ADP [cytosol] + H+ [cytosol] + Pi [cytosol] + Lithocholic acid-24glucuronide, CDCA-24G [extracellular]
   Genes: ABCG2

1681. Glucuronidated bile acid excretion (LCA-3G)
   ATP [cytosol] + H2O [cytosol] + Lithocholic acid-3glucuronide, CDCA-3G [cytosol] -> ADP [cytosol] + H+ [cytosol] + Pi [cytosol] + Lithocholic acid-3glucuronide, CDCA-3G [extracellular]
   Genes: ABCG2

1682. Htmi
   H+ [inner mitochondria] -> H+ [mitochondria]
   Genes: SLC25A14 or UCP2

1683. HMR_10004
   fatty acid-LD-PE pool [cytosol] -> fatty acid-LD-PE pool [extracellular]

1684. HMR_10021
   heparan sulfate [Golgi apparatus] -> heparan sulfate [cytosol]

1685. HMR_10023
   biomass [cytosol] -> biomass [extracellular]

1686. HMR_4898
   O2 [cytosol] -> O2 [mitochondria]

1687. HMR_3954
   aminoacetone [mitochondria] -> aminoacetone [cytosol]

1688. Assumed Passive Diffusion into Extracellular Space (reversible)
   aminoacetone [cytosol] -> aminoacetone [extracellular]

1689. Assumed Passive Diffusion into Extracellular Space
   aminoacetone [extracellular] -> aminoacetone [cytosol]

1690. HMR_5116
   phenylalanine [mitochondria] + H+ [inner mitochondria] -> H+ [mitochondria] + phenylalanine [cytosol]

1691. HMR_4922
   CO2 [cytosol] -> CO2 [mitochondria]

1692. HMR_3947
   H2O2 [cytosol] -> H2O2 [peroxisome]

1693. HMR_4900
   O2 [cytosol] -> O2 [peroxisome]

1694. HMR_4915
   CoA [cytosol] -> CoA [peroxisome]

1695. HMR_7777
   NADP+ [peroxisome] -> NADP+ [cytosol]

1696. HMR_7779
   NADPH [cytosol] -> NADPH [peroxisome]

1697. HMR 1095
   H+ [cytosol] -> H+ [nucleus]

1698. Transport of NAD into Mitochondria
   NAD+ [cytosol] -> NAD+ [mitochondria]

1699. HMR_7793
   H+ [cytosol] -> H+ [Golgi apparatus]

1700. (reversible)
   NH3 [extracellular] -> NH3 [cytosol]
   Genes: RHAG

1701. (reversible)
   H2O [extracellular] -> H2O [cytosol]
   Genes: AQP3 or AQP7B

1702. (reversible)
   O2 [extracellular] -> O2 [cytosol]

1703. (reversible)
   CO2 [extracellular] -> CO2 [cytosol]

1704. (reversible)
   ATP [extracellular] -> ATP [cytosol]

1705. (reversible)
   CoA [mitochondria] -> CoA [cytosol]
   Genes: SLC25A16

1706. (reversible)
   ADP [mitochondria] + ATP [cytosol] -> ADP [cytosol] + ATP [mitochondria]
   Genes: SLC25A5 or SLC25A4 or ENSG00000169100

1707. (reversible)
   SAH [mitochondria] + SAM [cytosol] -> SAH [cytosol] + SAM [mitochondria]
   Genes: SLC25A26

1708. (reversible)
   NH3 [nucleus] -> NH3 [cytosol]

1709. (reversible)
   SAM [nucleus] -> SAM [cytosol]

1710. (reversible)
   SAH [nucleus] -> SAH [cytosol]

1711. (reversible)
   GTP [nucleus] -> GTP [cytosol]

1712. (reversible)
   AMP [lysosome] -> AMP [cytosol]

1713. (reversible)
   CMP [lysosome] -> CMP [cytosol]

1714. (reversible)
   CoA [lysosome] -> CoA [cytosol]

1715. (reversible)
   H2O2 [lysosome] -> H2O2 [cytosol]

1716. (reversible)
   UDP [lysosome] -> UDP [cytosol]

1717. (reversible)
   H2O [Golgi apparatus] -> H2O [cytosol]

1718. (reversible)
   GDP [Golgi apparatus] + H+ [Golgi apparatus] -> GDP [cytosol] + H+ [cytosol]
   Genes: KPNA6 or XPO7 or XPO6

1719. (reversible)
   O2 [endoplasmic reticulum] -> O2 [cytosol]

1720. Sodium Transport (Uniport) (reversible)
   Na+ [cytosol] -> Na+ [extracellular]
   Genes: SLC5A3

Subsystem: Transport reactions